Bacteroides sp. 2_1_33B (cgj-tang/MAMBO_MCMC_run): Pentose and glucuronate interconversions
Organism: Bacteroides sp.
3 reactions and 7 genes.
The model file names no subsystems; reactions are grouped by the subsystem or pathway that their identifiers have in BiGG, VMH, KEGG or MetaCyc, so a group may be only a fragment of its pathway.

- L-Ribulose 5-phosphate <-> L-Xylulose 5-phosphate in the cytosol. L-ribulose-5-phosphate 3-epimerase (EC 5.1.3.22, 5.-.-.-), encoded by 469589.3.peg.3587.
- ATP + L-xylulose <-> ADP + H+ + L-Xylulose 1-phosphate in the cytosol. Rhamnulokinase (EC 2.7.1.5), encoded by 0000000.0.peg.165.
- H2O + 2 NAD+ + UDPglucose <-> 3 H+ + 2 NADH + UDP-D-glucuronate in the cytosol. UDPglucoseNAD+ oxidoreductase (EC 1.1.1.22), encoded by 0000000.0.peg.1129 or 0000000.0.peg.1237 or 0000000.0.peg.186 or 0000000.0.peg.3799 or 0000000.0.peg.654.

Genes: 469589.3.peg.3587, 0000000.0.peg.165, 0000000.0.peg.1129, 0000000.0.peg.1237, 0000000.0.peg.186, 0000000.0.peg.3799, 0000000.0.peg.654